Glycine, serine and threonine metabolism in Lactobacillus delbrueckii
Subsystem of 1584.0 (lanl/friendlyNets), a genome-scale metabolic model of Lactobacillus delbrueckii. It holds 15 reactions and 15 genes.
The model file names no subsystems; reactions are grouped by the subsystem or pathway that their identifiers have in BiGG, VMH, KEGG or MetaCyc, so a group may be only a fragment of its pathway.

1. ATP:L-aspartate 4-phosphotransferase (rxn00337_c0), EC 2.7.2.4
   ATP + L-Aspartate <=> 4-Phospho-L-aspartate + ADP  (cytosol)
   Genes: UNL39122.1 or UNL39224.1

2. L-Aspartate-4-semialdehyde:NADP+ oxidoreductase (phosphorylating) (rxn01643_c0), EC 1.2.1.11
   NADPH + H+ + 4-Phospho-L-aspartate => NADP + Phosphate + L-Aspartate4-semialdehyde  (cytosol)
   Genes: UNL39223.1

3. L-Homoserine:NAD+ oxidoreductase (rxn01301_c0), EC 1.1.1.3
   L-Homoserine + NAD <=> NADH + H+ + L-Aspartate4-semialdehyde  (cytosol)
   Genes: UNL39225.1

4. L-Homoserine:NADP+ oxidoreductase (rxn01302_c0), EC 1.1.1.3
   NADP + L-Homoserine <=> NADPH + H+ + L-Aspartate4-semialdehyde  (cytosol)
   Genes: UNL39225.1

5. ATP:(R)-glycerate 3-phosphotransferase (rxn01102_c0), EC 2.7.1.31
   Glycerate + ATP => 3-Phosphoglycerate + ADP + H+  (cytosol)
   Genes: UNL39071.1

6. 3-Phospho-D-glycerate:NAD+ 2-oxidoreductase (rxn01101_c0), EC 1.1.1.95
   NAD + 3-Phosphoglycerate <=> 3-Phosphonooxypyruvate + NADH + H+  (cytosol)
   Genes: UNL39095.1 or UNL37973.1

7. 3-Phosphoserine:2-oxoglutarate aminotransferase (rxn02914_c0), EC 2.6.1.52
   phosphoserine + 2-Oxoglutarate <=> L-Glutamate + 3-Phosphonooxypyruvate  (cytosol)
   Genes: UNL37972.1

8. D-Glycerate:NADP+ 2-oxidoreductase (rxn01013_c0), EC 1.1.1.79, 1.1.1.81
   NADP + Glycerate <=> Hydroxypyruvate + NADPH + H+  (cytosol)
   Genes: UNL38926.1

9. D-Glycerate:NAD+ 2-oxidoreductase (rxn01011_c0), EC 1.1.1.26, 1.1.1.29, 1.1.1.81
   NAD + Glycerate <=> NADH + H+ + Hydroxypyruvate  (cytosol)
   Genes: UNL38926.1

10. ATP:L-homoserine O-phosphotransferase (rxn01300_c0), EC 2.7.1.39
   ATP + L-Homoserine => O-Phospho-L-homoserine + ADP + H+  (cytosol)
   Genes: UNL38911.1

11. O-phospho-L-homoserine phosphate-lyase (adding water;L-threonine-forming) (rxn01069_c0), EC 4.2.3.1, 4.2.99.2
   H2O + O-Phospho-L-homoserine => Phosphate + L-Threonine  (cytosol)
   Genes: UNL38910.1

12. L-cystathionine cysteine-lyase (deaminating; 2-oxobutanoate-forming) (rxn00742_c0), EC 4.4.1.1
   H2O + Cystathionine => 2-Oxobutyrate + NH3 + L-Cysteine  (cytosol)
   Genes: UNL39202.1

13. choline dehydrogenase (rxn10770_c0), EC 1.1.1.1
   NAD + Choline <=> Betaine aldehyde + NADH + H+  (cytosol)
   Genes: UNL38213.1

14. L-serine hydro-lyase [adding 1-C-(indol-3-yl)glycerol 3-phosphate; L-tryptophan and glyceraldehyde-3-phosphate-forming] (rxn01964_c0), EC 4.2.1.20
   L-Serine + Indoleglycerol phosphate => H2O + L-Tryptophan + Glyceraldehyde3-phosphate  (cytosol)
   Genes: UNL39077.1

15. L-serine hydro-lyase (adding homocysteine; L-cystathionine-forming) (rxn15167_c0), EC 4.2.1.22
   L-Serine + Homocysteine <=> (2R)-2-azaniumyl-4-{[(2R)-2-azaniumyl-2-carboxylatoethyl]sulfanyl}butanoate + H2O  (cytosol)
   Genes: UNL39201.1

Genes: UNL39122.1, UNL39224.1, UNL39071.1, UNL39225.1, UNL39223.1, UNL38926.1, UNL38911.1, UNL38910.1, UNL39095.1, UNL37973.1, UNL39202.1, UNL38213.1, UNL39077.1, UNL37972.1, UNL39201.1